EMBL GEMs Bacillus pseudomycoides DSM 12442: Lysine biosynthesis
Organism: Bacillus pseudomycoides DSM 12442
3 reactions and 2 genes.
The model file names no subsystems; reactions are grouped by the subsystem or pathway that their identifiers have in BiGG, VMH, KEGG or MetaCyc, so a group may be only a fragment of its pathway.

1. L-2,3,4,5-tetrahydrodipicolinate N2-acetyltransferase (THPAT), EC 2.3.1.89
   Acetyl-CoA + H2O + 2,3,4,5-Tetrahydrodipicolinate => Coenzyme A + N-Acetyl-L-2-amino-6-oxopimelate  (cytosol)
   Genes: BPMYX0001_RS22725

2. E N-acetyl-L,L-diaminopimelate aminotransferase (ADAPAT), EC 2.6.1.-
   L-Glutamate + N-Acetyl-L-2-amino-6-oxopimelate <=> 2-Oxoglutarate + N6-Acetyl-LL-2,6-diaminoheptanedioate  (cytosol)
   Genes: BPMYX0001_RS12800

3. N-acetyl-L,L-diaminopimelate deacetylase (DAPDA), EC 3.5.1.47
   H2O + N6-Acetyl-LL-2,6-diaminoheptanedioate <=> LL-2,6-Diaminoheptanedioate + Acetate  (cytosol)